One subsystem of SRR9205562.asm1 (Gibbons-Lab/2021_microbiome_course_data), a genome-scale metabolic model of an organism or community that the file does not name: 16 reactions and 6 genes.
The model file names no subsystems; reactions are grouped by the subsystem or pathway that their identifiers have in BiGG, VMH, KEGG or MetaCyc, so a group may be only a fragment of its pathway.

1. Ampicilin  transport out via proton antiport TtgABC system  cytoplasmexternal
   Ampicillin [cytosol] + H+ [periplasm] → Ampicillin [extracellular space] + H+ [cytosol]
   Genes: k141_113_74 or (k141_31_26 and k141_58_12 and k141_75_29)

2. Ampicilin  transport out via proton antiport TtgABC system  periplasmexternal
   Ampicillin [periplasm] + H+ [periplasm] → Ampicillin [extracellular space] + H+ [cytosol]
   Genes: k141_113_74 or (k141_31_26 and k141_58_12 and k141_75_29)

3. Chloramphenicol extrusion
   Chloramphenicol [cytosol] + H+ [periplasm] → Chloramphenicol [extracellular space] + H+ [cytosol]
   Genes: k141_113_74 or (k141_31_26 and k141_58_12 and k141_75_29)

4. Chloramphenicol extrusion via ABC system
   ATP [cytosol] + Chloramphenicol [cytosol] + H2O [cytosol] → ADP [cytosol] + Chloramphenicol [extracellular space] + H+ [cytosol] + Phosphate [cytosol]
   Genes: k141_87_158

5. Formaldehyde extrusion pump
   Formaldehyde [cytosol] + H+ [periplasm] → Formaldehyde [extracellular space] + H+ [cytosol]
   Genes: k141_31_26 and k141_58_12 and k141_75_29

6. Formaldehyde extrusion  pp
   Formaldehyde [cytosol] + H+ [periplasm] → Formaldehyde [periplasm] + H+ [cytosol]
   Genes: k141_95_131

7. Indole transport out via proton antiport  cytosolexternal
   H+ [periplasm] + Indole [cytosol] → H+ [cytosol] + Indole [extracellular space]
   Genes: k141_113_74 or (k141_31_26 and k141_58_12 and k141_75_29)

8. Indole transport out via proton antiport  periplasmexternal
   H+ [periplasm] + Indole [periplasm] → H+ [cytosol] + Indole [extracellular space]
   Genes: k141_113_74 or (k141_31_26 and k141_58_12 and k141_75_29)

9. M xylene  transport out via proton antiport  cytosolexternal
   H+ [periplasm] + M-Xylene [cytosol] → H+ [cytosol] + M-Xylene [extracellular space]
   Genes: k141_113_74 or (k141_31_26 and k141_58_12 and k141_75_29)

10. M xylene transport out via proton antiport  periplasmexternal
   H+ [periplasm] + M-Xylene [periplasm] → H+ [cytosol] + M-Xylene [extracellular space]
   Genes: k141_113_74 or (k141_31_26 and k141_58_12 and k141_75_29)

11. Phenylethanol extrusiont via ABC system
   ATP [cytosol] + H2O [cytosol] + Phenylethyl alcohol [cytosol] → ADP [cytosol] + H+ [cytosol] + Phenylethyl alcohol [extracellular space] + Phosphate [cytosol]
   Genes: k141_87_158

12. P xylene  transport out via proton antiport  cytosolexternal
   H+ [periplasm] + P-methyltoluene [cytosol] → H+ [cytosol] + P-methyltoluene [extracellular space]
   Genes: k141_113_74 or (k141_31_26 and k141_58_12 and k141_75_29)

13. P xylene transport out via proton antiport  periplasmexternal
   H+ [periplasm] + P-methyltoluene [periplasm] → H+ [cytosol] + P-methyltoluene [extracellular space]
   Genes: k141_113_74 or (k141_31_26 and k141_58_12 and k141_75_29)

14. Toluene  transport out via proton antiport  cytosolexternal
   H+ [periplasm] + Toluene [cytosol] → H+ [cytosol] + Toluene [extracellular space]
   Genes: k141_113_74 or (k141_31_26 and k141_58_12 and k141_75_29)

15. Toluene transport out via proton antiport  periplasmexternal
   H+ [periplasm] + Toluene [periplasm] → H+ [cytosol] + Toluene [extracellular space]
   Genes: k141_113_74 or (k141_31_26 and k141_58_12 and k141_75_29)

16. Tetracycline transport via TtgABC  system
   H+ [periplasm] + Tetracycline [cytosol] → H+ [cytosol] + Tetracycline [extracellular space]
   Genes: k141_113_74 or (k141_31_26 and k141_58_12 and k141_75_29)

Genes: k141_113_74, k141_31_26, k141_58_12, k141_75_29, k141_87_158, k141_95_131

Subsystem: Transport, solvent extrusion